# Metabolic pathways - Xanthomonas citri pv. citri NT17 (part 8 of 8)
KEGG pathway xcn01100
Organism: Xanthomonas citri pv. citri NT17 (Prokaryotes > Bacteria > other Gammaproteobacteria > Xanthomonas)
Derived from the reference map by orthology, which does not show that the pathway is active here.

[Further reactions]
* L-Fucose <=> L-Fucono-1,5-lactone. L-Fucose + NAD+ <=> L-Fucono-1,5-lactone + NADH + H+ (R08926, EC 1.1.1.122). Catalysed by D-threo-aldose 1-dehydrogenase: J169_00271, J169_04363.
* L-Fucono-1,5-lactone <=> L-Fuconate. L-Fucono-1,5-lactone + H2O <=> L-Fuconate (R10689, EC 3.1.1.120). Catalysed by L-fucono-1,5-lactonase: J169_04364.
* Nitroalkane <=> Nitrite. Ethylnitronate + Oxygen + Reduced FMN <=> Acetaldehyde + Nitrite + FMN + H2O (R00025, EC 1.13.12.16). Catalysed by nitronate monooxygenase: J169_01428.
* Peptide <=> L-Proline. Peptide + H2O <=> L-Proline + Peptide (R00135, EC 3.4.11.5). Catalysed by proline iminopeptidase: J169_01031.
* 4-Carboxy-4-hydroxy-2-oxoadipate <=> Oxaloacetate. 4-Carboxy-4-hydroxy-2-oxoadipate <=> Oxaloacetate + Pyruvate (R00350, EC 4.1.3.17). Catalysed by 4-hydroxy-4-methyl-2-oxoglutarate aldolase: J169_04330.
* 4-Hydroxy-2-oxoglutarate <=> Glyoxylate. 4-Hydroxy-2-oxoglutarate <=> Pyruvate + Glyoxylate (R00470, EC 4.1.3.42). Catalysed by 2-dehydro-3-deoxyphosphogluconate aldolase / (4S)-4-hydroxy-2-oxoglutarate aldolase: J169_02223.
* L-Asparagine <=> L-Aspartate. L-Asparagine + H2O <=> L-Aspartate + Ammonia (R00485, EC 3.5.1.1). Catalysed by L-asparaginase: J169_01054; L-asparaginase / beta-aspartyl-peptidase: J169_00362.
* L-Asparagine <=> L-Aspartate. ATP + L-Aspartate + L-Glutamine + H2O <=> AMP + Diphosphate + L-Asparagine + L-Glutamate (R00578, EC 6.3.5.4). Catalysed by asparagine synthase (glutamine-hydrolysing): J169_00159, J169_00167, J169_01576, J169_01618.
* ITP <=> IMP. ITP + H2O <=> IMP + Diphosphate (R00720, EC 3.6.1.66). Catalysed by XTP/dITP diphosphohydrolase: J169_03582; nucleoside triphosphate diphosphatase: J169_03249.
* ITP <=> IDP. ATP + IDP <=> ADP + ITP (R00722, EC 2.7.4.6). Catalysed by nucleoside-diphosphate kinase: J169_02171.
* Ethanol <=> Acetaldehyde. Ethanol + NADP+ <=> Acetaldehyde + NADPH + H+ (R00746, EC 1.1.1.2). Catalysed by alcohol dehydrogenase (NADP+): J169_00140.
* Ethanol <=> Acetaldehyde. Ethanol + NAD+ <=> Acetaldehyde + NADH + H+ (R00754, EC 1.1.1.1). Catalysed by alcohol dehydrogenase: J169_03006; S-(hydroxymethyl)glutathione dehydrogenase / alcohol dehydrogenase: J169_00769, J169_00853.
* D-Ribose <=> D-Ribose 5-phosphate. ATP + D-Ribose <=> ADP + D-Ribose 5-phosphate (R01051, EC 2.7.1.15). Catalysed by ribokinase: J169_00941, J169_03264.
* ADP-ribose <=> D-Ribose 5-phosphate. ADP-ribose + H2O <=> AMP + D-Ribose 5-phosphate (R01054, EC 3.6.1.13, 3.6.1.-). Catalysed by ADP-ribose diphosphatase: J169_01033; ADP compounds hydrolase: J169_03251.
* 2-Oxosuccinamate <=> Oxaloacetate. 2-Oxosuccinamate + H2O <=> Oxaloacetate + Ammonia (R00348, EC 3.5.1.3). Catalysed by omega-amidase: J169_02491.
* 5-Methylcytosine <=> Thymine. 5-Methylcytosine + H2O <=> Thymine + Ammonia (R01411, EC 3.5.4.1). Catalysed by cytosine/creatinine deaminase: J169_00756.
* 1,4-beta-D-Xylan <=> D-Xylose. D-Xylose + 1,4-beta-D-Xylan <=> 1,4-beta-D-Xylan + H2O (R01433, EC 3.2.1.37). Catalysed by xylan 1,4-beta-xylosidase: J169_01413, J169_04231, J169_04362, J169_04410.
* D-Xylose <=> D-Xylulose (R01432, EC 5.3.1.5). Catalysed by xylose isomerase: J169_01928, J169_04405.
* Cob(I)alamin <=> Cobamide coenzyme. ATP + Cob(I)alamin <=> Triphosphate + Cobamide coenzyme (R01492, EC 2.5.1.17). Catalysed by cob(I)alamin adenosyltransferase: J169_00993; cob(I)alamin adenosyltransferase: J169_03372.
* Deoxycytidine <=> dCMP. dCMP + H2O <=> Deoxycytidine + Orthophosphate (R01664, EC 3.1.3.5). Catalysed by 5'-nucleotidase: J169_01745; 5'/3'-nucleotidase: J169_01876.
* Pyridoxal <=> Pyridoxamine. Pyridoxamine + H2O + Oxygen <=> Pyridoxal + Ammonia + Hydrogen peroxide (R01710, EC 1.4.3.5). Catalysed by pyridoxamine 5'-phosphate oxidase: J169_03193.
* Pyridoxal <=> Pyridoxine. Pyridoxine + Oxygen <=> Pyridoxal + Hydrogen peroxide (R01711, EC 1.4.3.5). Catalysed by pyridoxamine 5'-phosphate oxidase: J169_03193.
* (R)-S-Lactoylglutathione <=> (R)-Lactate. (R)-S-Lactoylglutathione + H2O <=> Glutathione + (R)-Lactate (R01736, EC 3.1.2.6). Catalysed by hydroxyacylglutathione hydrolase: J169_01217.
* 2-Keto-D-gluconic acid <=> D-Gluconic acid. D-Gluconic acid + NADP+ <=> 2-Keto-D-gluconic acid + NADPH + H+ (R01739, EC 1.1.1.215). Catalysed by glyoxylate/hydroxypyruvate/2-ketogluconate reductase: J169_02904.
* O-Acetyl-L-homoserine <=> L-Homoserine. Acetyl-CoA + L-Homoserine <=> CoA + O-Acetyl-L-homoserine (R01776, EC 2.3.1.31). Catalysed by homoserine O-acetyltransferase/O-succinyltransferase: J169_02502, J169_03224.
* O-Acetyl-L-homoserine <=> L-Homocysteine. O-Acetyl-L-homoserine + Thiosulfate + Thioredoxin + H+ <=> L-Homocysteine + Sulfite + Thioredoxin disulfide + Acetate (R02026). Catalysed by cystathionine gamma-synthase: J169_03223.
* Imidazole-4-acetaldehyde <=> Imidazole-4-acetate. Imidazole-4-acetaldehyde + NAD+ + H2O <=> Imidazole-4-acetate + NADH + H+ (R04065, EC 1.2.1.3). Catalysed by aldehyde dehydrogenase (NAD+): J169_01005, J169_04417.
* N-Methylhistamine <=> Methylimidazole acetaldehyde. N-Methylhistamine + H2O + Oxygen <=> Methylimidazole acetaldehyde + Ammonia + Hydrogen peroxide (R04674, EC 1.4.3.4). Catalysed by monoamine oxidase: J169_03608.
* Arachidonate <=> Phosphatidylcholine. Phosphatidylcholine + H2O <=> 1-Acyl-sn-glycero-3-phosphocholine + Arachidonate (R01317, EC 3.1.1.4). Catalysed by phospholipase A1/A2: J169_01606.
* Nicotinamide-beta-riboside <=> Nicotinamide D-ribonucleotide. Nicotinamide D-ribonucleotide + H2O <=> Nicotinamide-beta-riboside + Orthophosphate (R02323, EC 3.1.3.5). Catalysed by 5'-nucleotidase: J169_01745; 5'/3'-nucleotidase: J169_01876.
* Nicotinamide D-ribonucleotide <=> NAD+. NAD+ + H2O <=> AMP + Nicotinamide D-ribonucleotide (R00103, EC 3.6.1.22, 3.6.1.9). Catalysed by NAD+ diphosphatase: J169_00620; nucleoside triphosphate diphosphatase: J169_03249.
* Nicotinamide D-ribonucleotide <=> NAD+. ATP + Nicotinamide D-ribonucleotide <=> Diphosphate + NAD+ (R00137, EC 2.7.7.1, 2.7.7.18). Catalysed by nicotinate-nucleotide adenylyltransferase: J169_02958; bifunctional NMN adenylyltransferase/nudix hydrolase: J169_00790.
* Nicotinamide D-ribonucleotide <=> Nicotinamide. Nicotinamide D-ribonucleotide + Diphosphate <=> Nicotinamide + 5-Phospho-alpha-D-ribose 1-diphosphate (R01271, EC 2.4.2.12). Catalysed by nicotinamide phosphoribosyltransferase: J169_00791.
* Nicotinamide D-ribonucleotide <=> Nicotinate D-ribonucleotide. Nicotinamide D-ribonucleotide + H2O <=> Nicotinate D-ribonucleotide + Ammonia (R02322, EC 3.5.1.42). Catalysed by nicotinamide-nucleotide amidase: J169_01889.
* 2,4-Diketo-3-deoxy-L-fuconate <=> (S)-Lactate. 2,4-Diketo-3-deoxy-L-fuconate + H2O <=> (S)-Lactate + Pyruvate (R10691, EC 3.7.1.26). Catalysed by 2,4-didehydro-3-deoxy-L-rhamnonate hydrolase: J169_04366.
* Deoxyuridine <=> dUMP. ATP + Deoxyuridine <=> ADP + dUMP (R02099, EC 2.7.1.21). Catalysed by thymidine kinase: J169_04460.
* Deoxyuridine <=> dUMP. dUMP + H2O <=> Deoxyuridine + Orthophosphate (R02102, EC 3.1.3.5). Catalysed by 5'-nucleotidase: J169_01745; 5'/3'-nucleotidase: J169_01876.
* (R)-S-Lactoylglutathione <=> Methylglyoxal. (R)-S-Lactoylglutathione <=> Glutathione + Methylglyoxal (R02530, EC 4.4.1.5). Catalysed by lactoylglutathione lyase: J169_03814.
* beta-D-Fructose 6-phosphate <=> alpha-D-Glucose 6-phosphate. alpha-D-Glucose 6-phosphate <=> beta-D-Fructose 6-phosphate (R02740, EC 5.3.1.9). Catalysed by glucose-6-phosphate isomerase: J169_01942.
* 2-Deoxy-D-ribose 5-phosphate <=> Deoxyribose. 2-Deoxy-D-ribose 5-phosphate + ADP <=> Deoxyribose + ATP (R02750, EC 2.7.1.15). Catalysed by ribokinase: J169_00941, J169_03264.
* 3-Oxoacyl-[acyl-carrier protein] <=> (3R)-3-Hydroxyacyl-[acyl-carrier protein]. (3R)-3-Hydroxyacyl-[acyl-carrier protein] + NADP+ <=> 3-Oxoacyl-[acyl-carrier protein] + NADPH + H+ (R02767, EC 1.1.1.100). Catalysed by 3-oxoacyl-[acyl-carrier protein] reductase: J169_00194, J169_00502, J169_01257, J169_02285, J169_04266.
* (3R)-3-Hydroxyacyl-[acyl-carrier protein] <=> trans-2,3-Dehydroacyl-[acyl-carrier protein]. (3R)-3-Hydroxyacyl-[acyl-carrier protein] <=> trans-2,3-Dehydroacyl-[acyl-carrier protein] + H2O (R10208, EC 4.2.1.59). Catalysed by 3-hydroxyacyl-[acyl-carrier protein] dehydratase / trans-2-decenoyl-[acyl-carrier protein] isomerase: J169_03806; 3-hydroxyacyl-[acyl-carrier-protein] dehydratase: J169_01552.
* UDP-N-acetylmuramoyl-L-alanyl-gamma-D-glutamyl-L-lysine <=> UDPMurNAc(oyl-L-Ala-D-gamma-Glu-L-Lys-D-Ala-D-Ala). ATP + UDP-N-acetylmuramoyl-L-alanyl-gamma-D-glutamyl-L-lysine + D-Alanyl-D-alanine <=> ADP + Orthophosphate + UDPMurNAc(oyl-L-Ala-D-gamma-Glu-L-Lys-D-Ala-D-Ala) (R04573, EC 6.3.2.10). Catalysed by UDP-N-acetylmuramoyl-tripeptide--D-alanyl-D-alanine ligase: J169_00897.
* UDPMurNAc(oyl-L-Ala-D-gamma-Glu-L-Lys-D-Ala-D-Ala) <=> MurAc(oyl-L-Ala-D-gamma-Glu-L-Lys-D-Ala-D-Ala)-diphospho-undecaprenol. UDPMurNAc(oyl-L-Ala-D-gamma-Glu-L-Lys-D-Ala-D-Ala) + di-trans,poly-cis-Undecaprenyl phosphate <=> UMP + MurAc(oyl-L-Ala-D-gamma-Glu-L-Lys-D-Ala-D-Ala)-diphospho-undecaprenol (R05629, EC 2.7.8.13). Catalysed by phospho-N-acetylmuramoyl-pentapeptide-transferase: J169_00898.
* MurAc(oyl-L-Ala-D-gamma-Glu-L-Lys-D-Ala-D-Ala)-diphospho-undecaprenol <=> Undecaprenyl-diphospho-N-acetylmuramoyl-(N-acetylglucosamine)-L-alanyl-gamma-D-glutamyl-L-lysyl-D-alanyl-D-alanine. MurAc(oyl-L-Ala-D-gamma-Glu-L-Lys-D-Ala-D-Ala)-diphospho-undecaprenol + UDP-N-acetyl-alpha-D-glucosamine <=> Undecaprenyl-diphospho-N-acetylmuramoyl-(N-acetylglucosamine)-L-alanyl-gamma-D-glutamyl-L-lysyl-D-alanyl-D-alanine + UDP (R05662, EC 2.4.1.227). Catalysed by UDP-N-acetylglucosamine--N-acetylmuramyl-(pentapeptide) pyrophosphoryl-undecaprenol N-acetylglucosamine transferase: J169_00900.
* XTP <=> Xanthosine 5'-phosphate. XTP + H2O <=> Xanthosine 5'-phosphate + Diphosphate (R02720, EC 3.6.1.66). Catalysed by XTP/dITP diphosphohydrolase: J169_03582.
* 5-Hydroxyindoleacetaldehyde <=> Serotonin. Serotonin + H2O + Oxygen <=> 5-Hydroxyindoleacetaldehyde + Ammonia + Hydrogen peroxide (R02908, EC 1.4.3.4). Catalysed by monoamine oxidase: J169_03608.
* Pantetheine <=> Pantetheine 4'-phosphate. ATP + Pantetheine <=> ADP + Pantetheine 4'-phosphate (R02971, EC 2.7.1.33). Catalysed by type III pantothenate kinase: J169_04193.
* UDP-N-acetylmuramoyl-L-alanine <=> UDP-N-acetylmuramate. ATP + UDP-N-acetylmuramate + L-Alanine <=> ADP + Orthophosphate + UDP-N-acetylmuramoyl-L-alanine (R03193, EC 6.3.2.8). Catalysed by UDP-N-acetylmuramate--alanine ligase: J169_00901.
* O-Acetyl-L-homoserine <=> L-Cystathionine. O-Acetyl-L-homoserine + L-Cysteine <=> L-Cystathionine + Acetate (R03217, EC 2.5.1.48). Catalysed by cystathionine gamma-synthase: J169_03223.
* 4-Trimethylammoniobutanal <=> 4-Trimethylammoniobutanoate. 4-Trimethylammoniobutanal + NAD+ + H2O <=> 4-Trimethylammoniobutanoate + NADH + H+ (R03283, EC 1.2.1.3). Catalysed by aldehyde dehydrogenase (NAD+): J169_01005, J169_04417.
* 2-Carboxy-2,5-dihydro-5-oxofuran-2-acetate <=> 3-Carboxy-cis,cis-muconate (R03307, EC 5.5.1.2). Catalysed by 3-carboxy-cis,cis-muconate cycloisomerase: J169_00487.
* 3-Carboxy-cis,cis-muconate <=> 3,4-Dihydroxybenzoate. 3,4-Dihydroxybenzoate + Oxygen <=> 3-Carboxy-cis,cis-muconate (R01631, EC 1.13.11.3). Catalysed by protocatechuate 3,4-dioxygenase, alpha subunit: J169_00486; protocatechuate 3,4-dioxygenase, beta subunit: J169_00485.
* 2-Carboxy-2,5-dihydro-5-oxofuran-2-acetate <=> 2-Oxo-2,3-dihydrofuran-5-acetate. 2-Carboxy-2,5-dihydro-5-oxofuran-2-acetate <=> 2-Oxo-2,3-dihydrofuran-5-acetate + CO2 (R03470, EC 4.1.1.44). Catalysed by 4-carboxymuconolactone decarboxylase: J169_00489.
* 3'-AMP <=> Adenosine. 3'-AMP + H2O <=> Adenosine + Orthophosphate (R01562, EC 3.1.3.6). Catalysed by 5'/3'-nucleotidase: J169_01876.
* 3'-UMP <=> Uridine. 3'-UMP + H2O <=> Uridine + Orthophosphate (R01877, EC 3.1.3.6). Catalysed by 5'/3'-nucleotidase: J169_01876.
* Carbamate <=> Carbamoyl phosphate. ATP + Carbamate <=> ADP + Carbamoyl phosphate (R01395, EC 6.3.5.5). Catalysed by carbamoyl-phosphate synthase large subunit: J169_02016; carbamoyl-phosphate synthase small subunit: J169_02014.
* D-Allose 6-phosphate <=> D-Allulose 6-phosphate (R09030, EC 5.3.1.6). Catalysed by ribose 5-phosphate isomerase B: J169_00282.
* L-Selenocysteine <=> L-Alanine + Hydrogen selenide. L-Selenocysteine + Reduced acceptor <=> Hydrogen selenide + L-Alanine + Acceptor (R03599, EC 4.4.1.16). Catalysed by cysteine desulfurase / selenocysteine lyase: J169_03121.
* Linoleate <=> Phosphatidylcholine. Phosphatidylcholine + H2O <=> 1-Acyl-sn-glycero-3-phosphocholine + Linoleate (R07064, EC 3.1.1.4). Catalysed by phospholipase A1/A2: J169_01606.
* Glutaminyl-tRNA <=> L-Glutamine. ATP + L-Glutamine + tRNA(Gln) <=> AMP + Diphosphate + Glutaminyl-tRNA (R03652, EC 6.1.1.18). Catalysed by glutaminyl-tRNA synthetase: J169_01016.
* 2-Dehydro-3-deoxy-L-fuconate <=> L-Fuconate. L-Fuconate <=> 2-Dehydro-3-deoxy-L-fuconate + H2O (R03688, EC 4.2.1.68). Catalysed by L-fuconate dehydratase: J169_04367.
* Aminoacetone <=> Methylglyoxal. Aminoacetone + H2O + Oxygen <=> Methylglyoxal + Ammonia + Hydrogen peroxide (R02529, EC 1.4.3.4). Catalysed by monoamine oxidase: J169_03608.
* Phylloquinone <=> Phylloquinol. Phylloquinone + NADH + H+ <=> Phylloquinol + NAD+ (R03816, EC 1.6.5.2). Catalysed by NAD(P)H dehydrogenase (quinone): J169_00199, J169_02391; NAD(P)H dehydrogenase (quinone): J169_01058, J169_03890; NAD(P)H dehydrogenase (quinone): J169_00454.
* Glutaminyl-tRNA <=> L-Glutamyl-tRNA(Gln). Glutaminyl-tRNA + L-Glutamate + Orthophosphate + ADP <=> L-Glutamyl-tRNA(Gln) + L-Glutamine + ATP + H2O (R03905, EC 6.3.5.7). Catalysed by aspartyl-tRNA(Asn)/glutamyl-tRNA(Gln) amidotransferase subunit A: J169_00421.
* 3'-CMP <=> Cytidine. 3'-CMP + H2O <=> Cytidine + Orthophosphate (R02370, EC 3.1.3.6). Catalysed by 5'/3'-nucleotidase: J169_01876.
* 2-Hydroxyglutarate <=> 2-Hydroxyglutaryl-CoA. Acetyl-CoA + 2-Hydroxyglutarate <=> Acetate + 2-Hydroxyglutaryl-CoA (R04000, EC 2.8.3.12). Catalysed by glutaconate CoA-transferase, subunit A: J169_00482; glutaconate CoA-transferase, subunit B: J169_00483.
* 3-Hydroxyisovaleryl-CoA <=> 3-Methylcrotonyl-CoA. 3-Hydroxyisovaleryl-CoA <=> 3-Methylcrotonyl-CoA + H2O (R04137, EC 4.2.1.17). Catalysed by 3-hydroxyacyl-CoA dehydrogenase / enoyl-CoA hydratase / 3-hydroxybutyryl-CoA epimerase: J169_01458.
* Globoside <=> alpha-D-Galactosyl-(1->4)-beta-D-galactosyl-(1->4)-beta-D-glucosyl-(1<->1)-ceramide. alpha-D-Galactosyl-(1->4)-beta-D-galactosyl-(1->4)-beta-D-glucosyl-(1<->1)-ceramide + N-Acetyl-D-galactosamine <=> Globoside + H2O (R04184, EC 3.2.1.52). Catalysed by hexosaminidase: J169_03258.
* (2S,3S)-3-Hydroxy-2-methylbutanoyl-CoA <=> 2-Methylacetoacetyl-CoA. (2S,3S)-3-Hydroxy-2-methylbutanoyl-CoA + NAD+ <=> 2-Methylacetoacetyl-CoA + NADH + H+ (R04203, EC 1.1.1.35). Catalysed by 3-hydroxyacyl-CoA dehydrogenase / enoyl-CoA hydratase / 3-hydroxybutyryl-CoA epimerase: J169_01458.
* (2S,3S)-3-Hydroxy-2-methylbutanoyl-CoA <=> 2-Methylbut-2-enoyl-CoA. (2S,3S)-3-Hydroxy-2-methylbutanoyl-CoA <=> 2-Methylbut-2-enoyl-CoA + H2O (R04204, EC 4.2.1.17). Catalysed by 3-hydroxyacyl-CoA dehydrogenase / enoyl-CoA hydratase / 3-hydroxybutyryl-CoA epimerase: J169_01458.
* (1E)-4-Oxobut-1-ene-1,2,4-tricarboxylate <=> (1E,3E)-4-Hydroxybuta-1,3-diene-1,2,4-tricarboxylate (R07839, EC 5.3.2.8). Catalysed by 4-oxalomesaconate tautomerase: J169_04331.
* O-1-Alk-1-enyl-2-acyl-sn-glycero-3-phosphoethanolamine <=> 1-Alkenyl-2-acylglycerol. O-1-Alk-1-enyl-2-acyl-sn-glycero-3-phosphoethanolamine + H2O <=> 1-Alkenyl-2-acylglycerol + Ethanolamine phosphate (R07381, EC 3.1.4.3). Catalysed by phospholipase C: J169_01146, J169_03340.
* 4-Carboxy-4-hydroxy-2-oxoadipate <=> (1E)-4-Oxobut-1-ene-1,2,4-tricarboxylate. 4-Carboxy-4-hydroxy-2-oxoadipate <=> (1E)-4-Oxobut-1-ene-1,2,4-tricarboxylate + H2O (R04478, EC 4.2.1.83). Catalysed by 4-oxalmesaconate hydratase: J169_04332.
* N-Acetyl-D-galactosaminyl-(N-acetylneuraminyl)-D-galactosyl-D-glucosylceramide <=> GM3. N-Acetyl-D-galactosaminyl-(N-acetylneuraminyl)-D-galactosyl-D-glucosylceramide + H2O <=> GM3 + N-Acetyl-D-galactosamine (R04586, EC 3.2.1.52). Catalysed by hexosaminidase: J169_03258.
* Phenylpropanoate <=> cis-3-(Carboxy-ethyl)-3,5-cyclo-hexadiene-1,2-diol. Phenylpropanoate + Oxygen + NADH + H+ <=> cis-3-(Carboxy-ethyl)-3,5-cyclo-hexadiene-1,2-diol + NAD+ (R06782, EC 1.14.12.19). Catalysed by 3-phenylpropionate/trans-cinnamate dioxygenase ferredoxin component: J169_03123.
* 5-Hydroxyindoleacetaldehyde <=> 5-Hydroxyindoleacetate. 5-Hydroxyindoleacetaldehyde + NAD+ + H2O <=> 5-Hydroxyindoleacetate + H+ + NADH (R04903, EC 1.2.1.3). Catalysed by aldehyde dehydrogenase (NAD+): J169_01005, J169_04417.
* 5-Hydroxykynurenamine <=> 4,6-Dihydroxyquinoline. 5-Hydroxykynurenamine + H2O + Oxygen <=> 4,6-Dihydroxyquinoline + Ammonia + Hydrogen peroxide + H2O (R04908, EC 1.4.3.4). Catalysed by monoamine oxidase: J169_03608.
* Se-Methyl-L-selenocysteine <=> Methaneselenol. Se-Methyl-L-selenocysteine + H2O <=> Pyruvate + Ammonia + Methaneselenol (R09366, EC 4.4.1.1). Catalysed by cystathionine gamma-lyase: J169_03785.
* L-Selenocysteine <=> L-Selenocystathionine. O-Phosphorylhomoserine + L-Selenocysteine <=> L-Selenocystathionine + Orthophosphate (R04944, EC 2.5.1.48). Catalysed by cystathionine gamma-synthase: J169_03223.
* Selenohomocysteine <=> L-Selenomethionine. Selenohomocysteine + 5-Methyltetrahydropteroyltri-L-glutamate <=> L-Selenomethionine + Tetrahydropteroyltri-L-glutamate (R09365, EC 2.1.1.13, 2.1.1.14). Catalysed by 5-methyltetrahydrofolate--homocysteine methyltransferase: J169_01709, J169_01710; 5-methyltetrahydropteroyltriglutamate--homocysteine methyltransferase: J169_00451.
* L-Selenomethionine <=> Methaneselenol. L-Selenomethionine + H2O <=> Methaneselenol + Ammonia + 2-Oxobutanoate (R04770, EC 4.4.1.1). Catalysed by cystathionine gamma-lyase: J169_03785.
* L-Selenomethionine <=> Selenomethionyl-tRNA(Met). ATP + L-Selenomethionine + tRNA(Met) <=> AMP + Diphosphate + Selenomethionyl-tRNA(Met) (R04773, EC 6.1.1.10). Catalysed by methionyl-tRNA synthetase: J169_01528.
* L-Selenocysteine <=> L-Selenocystathionine. O-Succinyl-L-homoserine + L-Selenocysteine <=> L-Selenocystathionine + Succinate (R04946, EC 2.5.1.48). Catalysed by cystathionine gamma-synthase: J169_03223.
* GA2 <=> Lactosylceramide. GA2 + H2O <=> Lactosylceramide + N-Acetyl-D-galactosamine (R03492, EC 3.2.1.52). Catalysed by hexosaminidase: J169_03258.
* Guanosine 3'-phosphate <=> Guanosine. Guanosine 3'-phosphate + H2O <=> Guanosine + Orthophosphate (R02148, EC 3.1.3.6). Catalysed by 5'/3'-nucleotidase: J169_01876.
* trans-3-Chloroacrylic acid <=> trans-3-Chloroallyl aldehyde. trans-3-Chloroallyl aldehyde + H2O <=> trans-3-Chloroacrylic acid + 2 H+ (R05237, EC 1.2.1.3). Catalysed by aldehyde dehydrogenase (NAD+): J169_01005, J169_04417.
* trans-3-Chloroallyl aldehyde <=> trans-3-Chloro-2-propene-1-ol. trans-3-Chloro-2-propene-1-ol + NAD+ <=> trans-3-Chloroallyl aldehyde + NADH + H+ (R05233, EC 1.1.1.1). Catalysed by alcohol dehydrogenase: J169_03006; S-(hydroxymethyl)glutathione dehydrogenase / alcohol dehydrogenase: J169_00769, J169_00853.
* cis-3-Chloroacrylic acid <=> cis-3-Chloroallyl aldehyde. cis-3-Chloroallyl aldehyde + H2O <=> cis-3-Chloroacrylic acid + 2 H+ (R05238, EC 1.2.1.3). Catalysed by aldehyde dehydrogenase (NAD+): J169_01005, J169_04417.
* cis-3-Chloroallyl aldehyde <=> cis-3-Chloro-2-propene-1-ol. cis-3-Chloro-2-propene-1-ol + NAD+ <=> cis-3-Chloroallyl aldehyde + NADH + H+ (R05234, EC 1.1.1.1). Catalysed by alcohol dehydrogenase: J169_03006; S-(hydroxymethyl)glutathione dehydrogenase / alcohol dehydrogenase: J169_00769, J169_00853.
* Chloroacetic acid <=> Chloroacetaldehyde. Chloroacetaldehyde + NAD+ + H2O <=> Chloroacetic acid + NADH + H+ (R05286, EC 1.2.1.3). Catalysed by aldehyde dehydrogenase (NAD+): J169_01005, J169_04417.
* cis-2-Chloro-4-carboxymethylenebut-2-en-1,4-olide <=> 2-Chloromaleylacetate. cis-2-Chloro-4-carboxymethylenebut-2-en-1,4-olide + H2O <=> 2-Chloromaleylacetate (R05511, EC 3.1.1.45). Catalysed by carboxymethylenebutenolidase: J169_02916.
* L-Allothreonine <=> Glycine. L-Allothreonine <=> Glycine + Acetaldehyde (R06171, EC 4.1.2.48). Catalysed by threonine aldolase: J169_00596.
* 1-(1-Alkenyl)-sn-glycero-3-phosphoethanolamine <=> O-1-Alk-1-enyl-2-acyl-sn-glycero-3-phosphoethanolamine. O-1-Alk-1-enyl-2-acyl-sn-glycero-3-phosphoethanolamine + H2O <=> 1-(1-Alkenyl)-sn-glycero-3-phosphoethanolamine + Carboxylate (R07379, EC 3.1.1.4). Catalysed by phospholipase A1/A2: J169_01606.
* 4-Fluoromuconolactone <=> 2-Maleylacetate. 4-Fluoromuconolactone + H2O <=> 2-Maleylacetate + Hydrofluoric acid (R08121, EC 3.1.1.45). Catalysed by carboxymethylenebutenolidase: J169_02916.
* Linamarin <=> Acetone cyanohydrin. Linamarin + H2O <=> Acetone cyanohydrin + beta-D-Glucose (R10040, EC 3.2.1.21). Catalysed by beta-glucosidase: J169_01591, J169_01946, J169_03260, J169_04045, J169_04411.
* 2-Dehydro-3-deoxy-L-fuconate <=> 2,4-Diketo-3-deoxy-L-fuconate. 2-Dehydro-3-deoxy-L-fuconate + NAD+ <=> 2,4-Diketo-3-deoxy-L-fuconate + NADH + H+ (R10690, EC 1.1.1.434). Catalysed by 2-dehydro-3-deoxy-L-fuconate 4-dehydrogenase: J169_04365.
* (S)-2-Aminobutanoate <=> 2-Oxobutanoate. (S)-2-Aminobutanoate + 2-Oxoglutarate <=> 2-Oxobutanoate + L-Glutamate (R10991, EC 2.6.1.42). Catalysed by branched-chain amino acid aminotransferase: J169_01049.
* (S)-2-Aminobutanoate <=> gamma-L-Glutamyl-L-2-aminobutyrate. ATP + L-Glutamate + (S)-2-Aminobutanoate <=> ADP + Orthophosphate + gamma-L-Glutamyl-L-2-aminobutyrate (R10993, EC 6.3.2.2). Catalysed by glutamate---cysteine ligase: J169_00847.
* gamma-L-Glutamyl-L-2-aminobutyrate <=> Ophthalmate. ATP + gamma-L-Glutamyl-L-2-aminobutyrate + Glycine <=> ADP + Orthophosphate + Ophthalmate (R10994, EC 6.3.2.3). Catalysed by glutathione synthase: J169_03284.
* Oxamate <=> Oxalate. Oxamate + H2O <=> Oxalate + Ammonia (R11617, EC 3.5.1.126). Catalysed by oxamate amidohydrolase: J169_00420.
* H. pylori KDO2-lipid IVA <=> Stearoyl-KDO2-lipid IVA. Octadecanoyl-[acyl-carrier protein] + H. pylori KDO2-lipid IVA <=> Stearoyl-KDO2-lipid IVA + Acyl-carrier protein (R12193, EC 2.3.1.-). Catalysed by Kdo2-lipid IVA lauroyltransferase/acyltransferase: J169_03648, J169_03965.
* UDP-N-acetylmuramoyl-L-alanine <=> UDP-N-acetyl-alpha-D-muramoyl-L-alanyl-L-glutamate. ATP + UDP-N-acetylmuramoyl-L-alanine + L-Glutamate <=> ADP + Orthophosphate + UDP-N-acetyl-alpha-D-muramoyl-L-alanyl-L-glutamate (R12272, EC 6.3.2.53). Catalysed by UDP-N-acetylmuramoyl-L-alanine---L-glutamate ligase: J169_03091.
* UDP-N-acetyl-alpha-D-muramoyl-L-alanyl-L-glutamate <=> UDP-N-acetylmuramoyl-L-alanyl-D-glutamate. ATP + UDP-N-acetyl-alpha-D-muramoyl-L-alanyl-L-glutamate + H2O <=> AMP + Diphosphate + UDP-N-acetylmuramoyl-L-alanyl-D-glutamate (R12271, EC 5.1.1.23). Catalysed by UDP-N-acetyl-alpha-D-muramoyl-L-alanyl-L-glutamate epimerase: J169_03092.
* Daidzin <=> Daidzein. Daidzin + H2O <=> Daidzein + beta-D-Glucose (R13051, EC 3.2.1.21). Catalysed by beta-glucosidase: J169_01591, J169_01946, J169_03260, J169_04045, J169_04411.
* Acyl-[acyl-carrier protein] + Malonyl-[acyl-carrier protein] <=> 3-Oxoacyl-[acyl-carrier protein] + CO2 + Acyl-carrier protein (R02768, EC 2.3.1.179, 2.3.1.41). Catalysed by 3-oxoacyl-[acyl-carrier-protein] synthase I: J169_03807, J169_04261; 3-oxoacyl-[acyl-carrier-protein] synthase II: J169_01259.

[Other genes on the map]
* J169_02630: ubiquinol-cytochrome c reductase, iron-sulfur subunit [K00411; EC 7.1.1.8]
* J169_02629: Cytochrome b subunit of the bc complex [K00412]
* J169_02628: Cytochrome c1 [K00413]
* J169_02508: cyd operon protein YbgT [K00424; EC 7.1.1.7]
* J169_00292: Fatty-acid desaturase [K00507; EC 1.14.19.1]
* J169_01521: Delta-9 acyl-phospholipid desaturase [K00507; EC 1.14.19.1]
* J169_03837: ATP synthase F0 subcomplex A subunit [K02108]
* J169_03835: ATP synthase, F0 subunit b [K02109]
* J169_03836: ATP synthase, F0 subunit c [K02110]
* J169_03833: proton translocating ATP synthase, F1 alpha subunit [K02111; EC 7.1.2.2, 7.2.2.1]
* J169_03831: ATP synthase F1 subcomplex beta subunit [K02112; EC 7.1.2.2, 7.2.2.1]
* J169_03834: ATP synthase F1 subcomplex delta subunit [K02113]
* J169_03830: ATP synthase F1 subcomplex epsilon subunit [K02114]
* J169_03832: ATP synthase F1 subcomplex gamma subunit [K02115]
* J169_04060: Cytochrome oxidase assembly factor [K02258]
* J169_04062: cytochrome c oxidase, subunit I [K02274; EC 7.1.1.9]
* J169_04063: cytochrome c oxidase, subunit II [K02275; EC 7.1.1.9]
* J169_04059: Heme/copper-type cytochrome/quinol oxidase, subunit 3 [K02276; EC 7.1.1.9]
* J169_01398: cytochrome bo3 quinol oxidase subunit 3 [K02299]
* J169_01399: cytochrome bo3 quinol oxidase subunit 4 [K02300]
* J169_03972: Lipid A core - O-antigen ligase [K02847; EC 2.4.99.26]
* J169_00895: peptidoglycan synthetase FtsI [K03587; EC 3.4.16.4]
* J169_03232: monofunctional biosynthetic peptidoglycan transglycosylase [K03814; EC 2.4.99.28]
* J169_00481: vanillate demethylase subunit A [K03862; EC 1.14.13.82]
* J169_00480: vanillate demethylase subunit B [K03863]
* J169_03997: NADH dehydrogenase, FAD-containing subunit [K03885; EC 1.6.5.9]
* J169_03290: penicillin-binding protein 1B [K05365; EC 2.4.99.28, 3.4.16.4]
* J169_03568: penicillin-binding protein, 1A family [K05366; EC 2.4.99.28, 3.4.16.4]
* J169_01278: penicillin-binding protein 1C [K05367; EC 2.4.99.28]
* J169_00776: peptidoglycan glycosyltransferase [K05515; EC 3.4.16.4]
* J169_00781: penicillin-binding protein 6, Serine peptidase, MEROPS family S11 [K07258; EC 3.4.16.4]
* J169_01370: D-Ala-D-Ala carboxypeptidase, Metallo peptidase, MEROPS family M15B [K07260; EC 3.4.17.14]
* J169_01835: Cytochrome c2 [K08738]
* J169_04134: Fatty acid desaturase [K22769; EC 1.14.19.-]
* J169_04135: Flavodoxin reductases (ferredoxin-NADPH reductases) family 1 [K22770]

[Modules complete in this genome]
* Valine/isoleucine biosynthesis, pyruvate => valine / 2-oxobutanoate => isoleucine (M00019)
* Shikimate pathway, phosphoenolpyruvate + erythrose-4P => chorismate (M00022)
* Tryptophan biosynthesis, chorismate => tryptophan (M00023)
* Phenylalanine biosynthesis, chorismate => phenylpyruvate => phenylalanine (M00024)
* Tyrosine biosynthesis, chorismate => HPP => tyrosine (M00025)
* Riboflavin biosynthesis, plants and bacteria, GTP => riboflavin/FMN/FAD (M00125)
* Tetrahydrofolate biosynthesis, GTP => THF (M00126)
* Histidine biosynthesis, PRPP => histidine (M00026)
* Ornithine biosynthesis, glutamate => ornithine (M00028)
* Methionine degradation (M00035)
* De novo purine biosynthesis, PRPP + glutamine => IMP (M00048)
* Adenine ribonucleotide biosynthesis, IMP => ADP,ATP (M00049)
* Guanine ribonucleotide biosynthesis, IMP => GDP,GTP (M00050)
* Pyrimidine ribonucleotide biosynthesis, UMP => UDP/UTP,CDP/CTP (M00052)
* Deoxyribonucleotide biosynthesis, ADP/GDP/CDP/UDP => dATP/dGTP/dCTP/dUTP (M00053)
* Methionine salvage pathway (M00034)
* Leucine degradation, leucine => acetoacetate + acetyl-CoA (M00036)
* beta-Oxidation, acyl-CoA synthesis (M00086)
* Glucuronate degradation, glucuronate => pyruvate + glyceraldehyde-3P (M00061)
* CMP-KDO biosynthesis, ribulose-5P => CMP-KDO (M00063)
* Cytochrome bd ubiquinol oxidase (M00153)
* Cysteine biosynthesis, homocysteine + serine => cysteine (M00338)
* Tyrosine degradation, tyrosine => homogentisate (M00044)
* Histidine degradation, histidine => N-formiminoglutamate => glutamate (M00045)
* NADH:quinone oxidoreductase, prokaryotes (M00144)
* Succinate dehydrogenase, prokaryotes (M00149)
* Citrate cycle, first carbon oxidation, oxaloacetate => 2-oxoglutarate (M00010)
* Citrate cycle, second carbon oxidation, 2-oxoglutarate => oxaloacetate (M00011)
* Glyoxylate cycle (M00012)
* Glycolysis, core module involving three-carbon compounds (M00002)
* Pentose phosphate pathway (Pentose phosphate cycle) (M00004)
* PRPP biosynthesis, ribose-5P => PRPP (M00005)
* Pentose phosphate pathway, oxidative phase, glucose-6P => ribulose-5P (M00006)
* Glycolysis (Embden-Meyerhof pathway), glucose => pyruvate (M00001)
* Glutathione biosynthesis, glutamate => glutathione (M00118)
* Pantothenate biosynthesis, valine/L-aspartate => pantothenate (M00119)
* Pentose phosphate pathway, non-oxidative phase, fructose-6P => ribose-5P (M00007)
* Entner-Doudoroff pathway, glucose-6P => glyceraldehyde-3P + pyruvate (M00008)
* Citrate cycle (TCA cycle, Krebs cycle) (M00009)
* Proline biosynthesis, glutamate => proline (M00015)
* Lysine biosynthesis, succinyl-DAP pathway, aspartate => lysine (M00016)
* Threonine biosynthesis, aspartate => homoserine => threonine (M00018)
* Coenzyme A biosynthesis, pantothenate => CoA (M00120)
* Heme biosynthesis, plants and bacteria, glutamate => heme (M00121)
* Cobalamin biosynthesis, cobyrinate a,c-diamide => cobalamin (M00122)
* Biotin biosynthesis, pimeloyl-ACP/CoA => biotin (M00123)
* Assimilatory sulfate reduction, sulfate => H2S (M00176)
* Cytochrome bc1 complex respiratory unit (M00151)
* Cytochrome c oxidase, prokaryotes (M00155)
* UDP-Glc biosynthesis, Glc => UDP-Glc (M00549)
* Galactonate degradation, De Ley-Doudoroff pathway, galactonate => glycerate-3P (M00552)
* Betaine biosynthesis, choline => betaine (M00555)
* Glycine cleavage system (M00621)
* Cytochrome o ubiquinol oxidase (M00417)
* Isoleucine biosynthesis, threonine => 2-oxobutanoate => isoleucine (M00570)
* F-type ATPase, prokaryotes and chloroplasts (M00157)
* Leucine biosynthesis, 2-oxoisovalerate => 2-oxoisocaproate (M00432)
* Fatty acid biosynthesis, initiation (M00082)
* Fatty acid biosynthesis, elongation (M00083)
* CAM (Crassulacean acid metabolism), dark (M00168)
* Pyruvate oxidation, pyruvate => acetyl-CoA (M00307)
* beta-Oxidation (M00087)
* Phosphatidylethanolamine (PE) biosynthesis, PA => PS => PE (M00093)
* Siroheme biosynthesis, glutamyl-tRNA => siroheme (M00846)
* dTDP-L-Rha biosynthesis, Glc-1P => dTDP-L-Rha (M00793)
* Arginine biosynthesis, glutamate => acetylcitrulline => arginine (M00845)
* Lipoic acid biosynthesis, plants and bacteria, octanoyl-ACP => dihydrolipoyl-E2/H (M00881)
* Molybdenum cofactor biosynthesis, GTP => molybdenum cofactor (M00880)
* Pyrimidine deoxyribonucleotide biosynthesis, UDP => dTTP (M00938)
* Hydroxyproline degradation, trans-4-hydroxy-L-proline => 2-oxoglutarate (M00948)
* Proline degradation, proline => glutamate (M00970)
* UDP-GlcNAc biosynthesis, prokaryotes, Fru-6P => UDP-GlcNAc (M00909)
* Adenine ribonucleotide degradation, AMP => Urate (M00958)
* UDP-MurNAc biosynthesis, Fru-6P => UDP-MurNAc (M00995)
* PreQ1 biosynthesis, GTP => 7-Aminomethyl-7-deazaguanine (M00988)
* UDP-GlcA/GalA biosynthesis, UDP-Glc => UDP-GlcA => UDP-GalA (M00999)
* UDP-MurNAc biosynthesis, anhMurNAc => UDP-MurNAc (M00996)
* UDP-Galf biosynthesis, UDP-Glc => UDP-Galf (M01004)
* Methylcitrate cycle (M00982)
* GDP-Man biosynthesis, Fru-6P => GDP-Man (M01000)

[Related pathways]
* Glycolysis / Gluconeogenesis; Citrate cycle (TCA cycle); Pentose phosphate pathway; Pentose and glucuronate interconversions; Fructose and mannose metabolism; Galactose metabolism; Ascorbate and aldarate metabolism; Fatty acid biosynthesis; Fatty acid degradation; Ubiquinone and other terpenoid-quinone biosynthesis; Oxidative phosphorylation; Arginine biosynthesis; Purine metabolism; Pyrimidine metabolism; Alanine, aspartate and glutamate metabolism; Glycine, serine and threonine metabolism; Monobactam biosynthesis; Cysteine and methionine metabolism; Valine, leucine and isoleucine degradation; Valine, leucine and isoleucine biosynthesis; Lysine biosynthesis; Lysine degradation; Penicillin and cephalosporin biosynthesis; Arginine and proline metabolism; Carbapenem biosynthesis; Histidine metabolism; Tyrosine metabolism; Phenylalanine metabolism; Chlorocyclohexane and chlorobenzene degradation; Benzoate degradation; Fluorobenzoate degradation; Tryptophan metabolism; Phenylalanine, tyrosine and tryptophan biosynthesis; Novobiocin biosynthesis; beta-Alanine metabolism; Taurine and hypotaurine metabolism; Selenocompound metabolism; Cyanoamino acid metabolism; D-Amino acid metabolism; Glutathione metabolism; Starch and sucrose metabolism; Other glycan degradation; Amino sugar and nucleotide sugar metabolism; Streptomycin biosynthesis; Polyketide sugar unit biosynthesis; Acarbose and validamycin biosynthesis; Lipopolysaccharide biosynthesis; O-Antigen nucleotide sugar biosynthesis; Exopolysaccharide biosynthesis; Peptidoglycan biosynthesis; Teichoic acid biosynthesis; Glycerolipid metabolism; Inositol phosphate metabolism; Glycerophospholipid metabolism; Ether lipid metabolism; alpha-Linolenic acid metabolism; Sphingolipid metabolism; Pyruvate metabolism; Xylene degradation; Toluene degradation; Chloroalkane and chloroalkene degradation; Naphthalene degradation; Aminobenzoate degradation; Glyoxylate and dicarboxylate metabolism; Nitrotoluene degradation; Propanoate metabolism; Styrene degradation; Butanoate metabolism; C5-Branched dibasic acid metabolism; One carbon pool by folate; Methane metabolism; Carbon fixation by Calvin cycle; Other carbon fixation pathways; Thiamine metabolism; Riboflavin metabolism; Vitamin B6 metabolism; Nicotinate and nicotinamide metabolism; Pantothenate and CoA biosynthesis; Biotin metabolism; Lipoic acid metabolism; Folate biosynthesis; Atrazine degradation; Porphyrin metabolism; Terpenoid backbone biosynthesis; Pinene, camphor and geraniol degradation; Nitrogen metabolism; Sulfur metabolism; Caprolactam degradation; Degradation of flavonoids; Biosynthesis of various alkaloids; Biosynthesis of various plant secondary metabolites; Biosynthesis of unsaturated fatty acids; Biosynthesis of siderophore group nonribosomal peptides
